One subsystem of Path2Models BMID000000140460, a genome-scale metabolic model of Mycobacterium abscessus (strain ATCC 19977 / DSM 44196): 8 reactions and 26 genes.
The model assigns no subsystems; reactions are grouped by the KEGG pathway of their KEGG reaction, so a group may be only a fragment of its pathway. Arrows are two-way because the pipeline did not curate directions.

1. acetaldehyde:NAD+ oxidoreductase (CoA-acetylating), EC 1.2.1.10
   H(+) + NADH(2-) + acetyl-CoA(4-) ⇌ CoA + acetaldehyde + NAD(+)  (intracellular)
   Genes: MAB_RS03315 or MAB_RS22175 or MetaCyc_GJTG_630_MONOMER or MetaCyc_GJTG_823_MONOMER or MetaCyc_GJTG_829_MONOMER or MetaCyc_GJTG_906_MONOMER or MetaCyc_GJTG_976_MONOMER or MetaCyc_GJTG_1222_MONOMER or MetaCyc_GJTG_2289_MONOMER or MetaCyc_GJTG_2805_MONOMER or MetaCyc_GJTG_3665_MONOMER or MetaCyc_GJTG_4155_MONOMER or MetaCyc_GJTG_4222_MONOMER or MetaCyc_GJTG_4341_MONOMER or MetaCyc_GJTG_4392_MONOMER or MetaCyc_GJTG_4500_MONOMER or MetaCyc_GJTG_4563_MONOMER or MetaCyc_GJTG_4621_MONOMER
   KEGG R00228

2. 4-hydroxy-2-oxopentanoate pyruvate-lyase (acetaldehyde-forming), EC 4.1.3.39
   pyruvate + acetaldehyde ⇌ 4-hydroxy-2-oxopentanoate  (intracellular)
   Genes: dmpG or dmpG or MetaCyc_GJTG_631_MONOMER or MetaCyc_GJTG_4393_MONOMER
   KEGG R00750

3. 4-Methylbenzyl alcohol:NAD+ oxidoreductase, EC 1.1.1.90
   H(+) + NADH(2-) + p-tolualdehyde ⇌ 4-methylbenzyl alcohol + NAD(+)  (intracellular)
   Genes: MAB_RS22245
   KEGG R05282

4. R05347, EC 1.1.1.90
   H(+) + NADH(2-) + m-tolualdehyde ⇌ 3-methylbenzyl alcohol + NAD(+)  (intracellular)
   Genes: MAB_RS22245
   KEGG R05347

5. R05348, EC 1.1.1.90
   H(+) + NADH(2-) + o-tolualdehyde ⇌ 2-Methylbenzyl alcohol + NAD(+)  (intracellular)
   Genes: MAB_RS22245
   KEGG R05348

6. R05247, EC 1.13.11.-, 1.14.12.-
   H(+) + NADH(2-) + dioxygen + p-cumate ⇌ cis-5,6-dihydroxy-4-isopropylcyclohexa-1,3-dienecarboxylate + NAD(+)  (intracellular)
   Genes: MAB_RS04780 or MAB_RS10475 or MAB_RS22150
   KEGG R05247

7. R05298, EC 4.1.3.-, 4.1.3.39
   pyruvate + propanal ⇌ 4-hydroxy-2-oxohexanoate  (intracellular)
   Genes: dmpG or dmpG
   KEGG R05298

8. R05297, EC 4.2.1.132, 4.2.1.80
   2-Hydroxy-cis-hex-2,4-dienoate + H2O ⇌ 4-hydroxy-2-oxohexanoate  (intracellular)
   Genes: MetaCyc_GJTG_629_MONOMER
   KEGG R05297, R05864

Subsystem: Xylene degradation